Transport reactions in Homo sapiens (part 7 of 19)
Subsystem of blankName (QuantitativeBiology/ai-hackathon-humangem), a genome-scale metabolic model of Homo sapiens. It holds 4157 reactions and 563 genes.

1068. Hydrolysis of Glycylycine for Uptake
   H2O + Glycyl-Glycine <-> 2 glycine  (cytosol)
   Genes: CNDP2 or CNDP1
   Evidence: PMID 6993048, 4652039, 4919261, 20178671, 12473676

1069. Hydrolysis of Glycylsarcosine for Uptake
   H2O + Glycylsarcosine <-> glycine + sarcosine  (cytosol)
   Genes: TPP1
   Evidence: PMID 6746633, 4778946, 7171621, 3293467

1070. Hydrolysis of Glycylproline
   H2O + L-Prolinylglycine <-> glycine + proline  (cytosol)
   Genes: PEPD
   Evidence: PMID 15552267

1071. Hydrolysis of Leucylglycine
   H2O + Leucyl-Glycine <-> glycine + leucine  (cytosol)
   Note: most probable reaction. added during gap filling.

1072. Hydrolysis of Glycylleucine
   H2O + Glycylleucine <-> glycine + leucine  (cytosol)
   Genes: DPEP1 or CNDP2
   Evidence: PMID 4074331, 964683

1073. Hydrolysis of Prolylglycine
   H2O + Glycylproline <-> glycine + proline  (cytosol)
   Genes: PEPD
   Evidence: PMID 14580160, 2317925, 18340504, 5817414

1074. MAR05087
   proline [cytosol] -> proline [extracellular]
   Genes: SLC7A2 or SLC7A8 or SLC7A5 or SLC36A1 or SLC7A1 or SLC43A1 or SLC7A7 or SLC7A3 or SLC43A2
   Evidence: PMID 12930836, 16288981, 911815, 10049700, 10574970, 11389679, 11557028, 11564694, 12824232, 14574404

1075. MAR05322
   Na+ [extracellular] + proline [extracellular] -> Na+ [cytosol] + proline [cytosol]
   Genes: SLC6A7 or SLC6A15 or SLC38A1 or SLC38A2 or SLC38A4 or SLC6A20
   Evidence: PMID 12845534, 10823827, 11452978, 15632147

1076. MAR05506
   proline [cytosol] + serine [extracellular] <-> proline [extracellular] + serine [cytosol]
   Genes: SLC7A5
   Evidence: PMID 14770309, 14770310

1077. MAR05517
   methionine [cytosol] + proline [extracellular] <-> methionine [extracellular] + proline [cytosol]
   Genes: SLC7A5
   Evidence: PMID 14770309, 14770310

1078. MAR05500
   methionine [cytosol] + serine [extracellular] <-> methionine [extracellular] + serine [cytosol]
   Genes: SLC7A5
   Evidence: PMID 14770309, 14770310

1079. MAR05512
   methionine [cytosol] + tryptophan [extracellular] <-> methionine [extracellular] + tryptophan [cytosol]
   Genes: SLC7A5
   Evidence: PMID 14770309, 14770310

1080. MAR05513
   methionine [cytosol] + phenylalanine [extracellular] <-> methionine [extracellular] + phenylalanine [cytosol]
   Genes: SLC7A5
   Evidence: PMID 14770309, 14770310

1081. MAR05514
   methionine [cytosol] + tyrosine [extracellular] <-> methionine [extracellular] + tyrosine [cytosol]
   Genes: SLC7A5
   Evidence: PMID 14770309, 14770310

1082. MAR05516
   leucine [cytosol] + methionine [extracellular] <-> leucine [extracellular] + methionine [cytosol]
   Genes: SLC7A5 and SLC3A2
   Evidence: PMID 14770309, 14770310

1083. MAR05085
   leucine [cytosol] <-> leucine [extracellular]
   Genes: (SLC7A8 and SLC3A2) or SLC7A2 or SLC7A5 or SLC36A1 or SLC7A1 or SLC43A1 or SLC7A7 or SLC7A3 or SLC43A2
   Evidence: PMID 12930836, 16288981, 911815, 10049700, 10574970, 11389679, 11557028, 11564694, 12824232, 14574404

1084. MAR05315
   leucine [extracellular] + Na+ [extracellular] -> leucine [cytosol] + Na+ [cytosol]
   Genes: SLC7A2 or SLC6A15 or SLC38A1 or SLC38A2 or SLC38A4 or SLC7A1 or SLC7A3 or SLC3A2 or SLC6A19
   Evidence: PMID 12930836, 17322374

1085. MAR05505
   leucine [cytosol] + serine [extracellular] <-> leucine [extracellular] + serine [cytosol]
   Genes: SLC7A5
   Evidence: PMID 14770309, 14770310

1086. MAR05526
   leucine [cytosol] + tryptophan [extracellular] <-> leucine [extracellular] + tryptophan [cytosol]
   Genes: SLC7A5
   Evidence: PMID 14770309, 14770310

1087. MAR05535
   leucine [cytosol] + phenylalanine [extracellular] <-> leucine [extracellular] + phenylalanine [cytosol]
   Genes: SLC7A5 or ABCA1
   Evidence: PMID 14770309, 14770310

1088. MAR05543
   leucine [cytosol] + tyrosine [extracellular] <-> leucine [extracellular] + tyrosine [cytosol]
   Genes: SLC7A5
   Evidence: PMID 14770309, 14770310

1089. MAR05557
   leucine [cytosol] + proline [extracellular] <-> leucine [extracellular] + proline [cytosol]
   Genes: SLC7A5
   Evidence: PMID 14770309, 14770310

1090. MAR05559
   leucine [cytosol] + valine [extracellular] <-> leucine [extracellular] + valine [cytosol]
   Genes: SLC7A5
   Evidence: PMID 14770309, 14770310

1091. MAR05560
   leucine [cytosol] + threonine [extracellular] <-> leucine [extracellular] + threonine [cytosol]
   Genes: SLC7A5
   Evidence: PMID 14770309, 14770310

1092. MAR05561
   homoserine [cytosol] + leucine [extracellular] <-> homoserine [extracellular] + leucine [cytosol]
   Genes: SLC7A5
   Evidence: PMID 14770309, 14770310

1093. MAR05441
   homoserine [cytosol] <-> homoserine [extracellular]
   Genes: SLC43A1
   Evidence: PMID 12930836, 16288981, 911815, 10049700, 10574970, 11389679, 11557028, 11564694, 12824232, 14574404

1094. MAR05510
   homoserine [cytosol] + serine [extracellular] <-> homoserine [extracellular] + serine [cytosol]
   Genes: SLC7A5
   Evidence: PMID 14770309, 14770310

1095. MAR05521
   homoserine [cytosol] + methionine [extracellular] <-> homoserine [extracellular] + methionine [cytosol]
   Genes: SLC7A5
   Evidence: PMID 14770309, 14770310

1096. MAR05531
   homoserine [cytosol] + tryptophan [extracellular] <-> homoserine [extracellular] + tryptophan [cytosol]
   Genes: SLC7A5 or ABCA1
   Evidence: PMID 14770309, 14770310

1097. MAR05540
   homoserine [cytosol] + phenylalanine [extracellular] <-> homoserine [extracellular] + phenylalanine [cytosol]
   Genes: SLC7A5 or ABCA1
   Evidence: PMID 14770309, 14770310

1098. MAR05548
   homoserine [cytosol] + tyrosine [extracellular] <-> homoserine [extracellular] + tyrosine [cytosol]
   Genes: SLC7A5
   Evidence: PMID 14770309, 14770310

1099. MAR05566
   homoserine [cytosol] + proline [extracellular] <-> homoserine [extracellular] + proline [cytosol]
   Genes: SLC7A5
   Evidence: PMID 14770309, 14770310

1100. MAR05573
   homoserine [cytosol] + valine [extracellular] <-> homoserine [extracellular] + valine [cytosol]
   Genes: SLC7A5
   Evidence: PMID 14770309, 14770310

1101. MAR05575
   homoserine [cytosol] + threonine [extracellular] <-> homoserine [extracellular] + threonine [cytosol]
   Genes: SLC7A5
   Evidence: PMID 14770309, 14770310

1102. MAR05577
   homoserine [cytosol] + isoleucine [extracellular] <-> homoserine [extracellular] + isoleucine [cytosol]
   Genes: SLC7A5
   Evidence: PMID 14770309, 14770310

1103. MAR05800
   homoserine [extracellular] + Na+ [extracellular] + serine [cytosol] -> homoserine [cytosol] + Na+ [cytosol] + serine [extracellular]
   Genes: SLC7A6
   Evidence: PMID 14770309, 14770310

1104. MAR05645
   homoserine [cytosol] + Na+ [extracellular] + serine [extracellular] -> homoserine [extracellular] + Na+ [cytosol] + serine [cytosol]
   Genes: SLC7A6 or SLC7A5
   Evidence: PMID 14770309, 14770310

1105. MAR05801
   homoserine [extracellular] + methionine [cytosol] + Na+ [extracellular] -> homoserine [cytosol] + methionine [extracellular] + Na+ [cytosol]
   Genes: SLC7A6
   Evidence: PMID 14770309, 14770310

1106. MAR05660
   homoserine [cytosol] + methionine [extracellular] + Na+ [extracellular] -> homoserine [extracellular] + methionine [cytosol] + Na+ [cytosol]
   Genes: SLC7A6 or SLC7A5
   Evidence: PMID 14770309, 14770310

1107. MAR05802
   homoserine [extracellular] + Na+ [extracellular] + tryptophan [cytosol] -> homoserine [cytosol] + Na+ [cytosol] + tryptophan [extracellular]
   Genes: SLC7A6
   Evidence: PMID 14770309, 14770310

1108. MAR05675
   homoserine [cytosol] + Na+ [extracellular] + tryptophan [extracellular] -> homoserine [extracellular] + Na+ [cytosol] + tryptophan [cytosol]
   Genes: SLC7A6 or SLC7A5
   Evidence: PMID 14770309, 14770310

1109. MAR05803
   homoserine [extracellular] + Na+ [extracellular] + phenylalanine [cytosol] -> homoserine [cytosol] + Na+ [cytosol] + phenylalanine [extracellular]
   Genes: SLC7A6
   Evidence: PMID 14770309, 14770310

1110. MAR05690
   homoserine [cytosol] + Na+ [extracellular] + phenylalanine [extracellular] -> homoserine [extracellular] + Na+ [cytosol] + phenylalanine [cytosol]
   Genes: SLC7A6
   Evidence: PMID 14770309, 14770310

1111. MAR05804
   homoserine [extracellular] + Na+ [extracellular] + tyrosine [cytosol] -> homoserine [cytosol] + Na+ [cytosol] + tyrosine [extracellular]
   Genes: SLC7A6
   Evidence: PMID 14770309, 14770310

1112. MAR05705
   homoserine [cytosol] + Na+ [extracellular] + tyrosine [extracellular] -> homoserine [extracellular] + Na+ [cytosol] + tyrosine [cytosol]
   Genes: SLC7A6
   Evidence: PMID 14770309, 14770310

1113. MAR05806
   homoserine [extracellular] + leucine [cytosol] + Na+ [extracellular] -> homoserine [cytosol] + leucine [extracellular] + Na+ [cytosol]
   Genes: SLC7A6
   Evidence: PMID 14770309, 14770310

1114. MAR05735
   homoserine [cytosol] + leucine [extracellular] + Na+ [extracellular] -> homoserine [extracellular] + leucine [cytosol] + Na+ [cytosol]
   Genes: SLC7A6
   Evidence: PMID 14770309, 14770310

1115. MAR05807
   homoserine [extracellular] + Na+ [extracellular] + proline [cytosol] -> homoserine [cytosol] + Na+ [cytosol] + proline [extracellular]
   Genes: SLC7A6
   Evidence: PMID 14770309, 14770310

1116. MAR05750
   homoserine [cytosol] + Na+ [extracellular] + proline [extracellular] -> homoserine [extracellular] + Na+ [cytosol] + proline [cytosol]
   Genes: SLC7A6
   Evidence: PMID 14770309, 14770310

1117. MAR05809
   homoserine [extracellular] + Na+ [extracellular] + valine [cytosol] -> homoserine [cytosol] + Na+ [cytosol] + valine [extracellular]
   Genes: SLC7A6
   Evidence: PMID 14770309, 14770310

1118. MAR05780
   homoserine [cytosol] + Na+ [extracellular] + valine [extracellular] -> homoserine [extracellular] + Na+ [cytosol] + valine [cytosol]
   Genes: SLC7A6
   Evidence: PMID 14770309, 14770310

1119. MAR05810
   homoserine [extracellular] + Na+ [extracellular] + threonine [cytosol] -> homoserine [cytosol] + Na+ [cytosol] + threonine [extracellular]
   Genes: SLC7A6
   Evidence: PMID 14770309, 14770310

1120. MAR05795
   homoserine [cytosol] + Na+ [extracellular] + threonine [extracellular] -> homoserine [extracellular] + Na+ [cytosol] + threonine [cytosol]
   Genes: SLC7A6
   Evidence: PMID 14770309, 14770310

1121. MAR05811
   homoserine [extracellular] + isoleucine [cytosol] + Na+ [extracellular] -> homoserine [cytosol] + isoleucine [extracellular] + Na+ [cytosol]
   Genes: SLC7A6
   Evidence: PMID 14770309, 14770310

1122. MAR05826
   homoserine [cytosol] + isoleucine [extracellular] + Na+ [extracellular] -> homoserine [extracellular] + isoleucine [cytosol] + Na+ [cytosol]
   Genes: SLC7A6
   Evidence: PMID 14770309, 14770310

1123. MAR05897
   homoserine [extracellular] + lysine [cytosol] + Na+ [extracellular] -> homoserine [cytosol] + lysine [extracellular] + Na+ [cytosol]
   Genes: SLC7A6
   Evidence: PMID 14770309, 14770310

1124. MAR05921
   homoserine [cytosol] + lysine [extracellular] -> homoserine [extracellular] + lysine [cytosol]
   Genes: SLC7A9 and SLC7A6 and SLC3A1
   Evidence: PMID 14770309, 14770310

1125. MAR05899
   homoserine [extracellular] + Na+ [extracellular] + ornithine [cytosol] -> homoserine [cytosol] + Na+ [cytosol] + ornithine [extracellular]
   Genes: SLC7A6
   Evidence: PMID 14770309, 14770310

1126. MAR05953
   homoserine [cytosol] + ornithine [extracellular] -> homoserine [extracellular] + ornithine [cytosol]
   Genes: SLC7A9 and SLC7A6 and SLC3A1
   Evidence: PMID 14770309, 14770310

1127. MAR05900
   histidine [cytosol] + homoserine [extracellular] + Na+ [extracellular] -> histidine [extracellular] + homoserine [cytosol] + Na+ [cytosol]
   Genes: SLC7A6
   Evidence: PMID 14770309, 14770310

1128. MAR05958
   histidine [extracellular] + serine [cytosol] -> histidine [cytosol] + serine [extracellular]
   Genes: SLC7A9 and SLC7A6 and SLC3A1
   Evidence: PMID 14770309, 14770310

1129. MAR05845
   histidine [cytosol] + Na+ [extracellular] + serine [extracellular] -> histidine [extracellular] + Na+ [cytosol] + serine [cytosol]
   Genes: SLC7A6
   Evidence: PMID 14770309, 14770310

1130. MAR05959
   histidine [extracellular] + methionine [cytosol] -> histidine [cytosol] + methionine [extracellular]
   Genes: SLC7A9 and SLC7A6 and SLC3A1
   Evidence: PMID 14770309, 14770310

1131. MAR05850
   histidine [cytosol] + methionine [extracellular] + Na+ [extracellular] -> histidine [extracellular] + methionine [cytosol] + Na+ [cytosol]
   Genes: SLC7A6
   Evidence: PMID 14770309, 14770310

1132. MAR05960
   histidine [extracellular] + tryptophan [cytosol] -> histidine [cytosol] + tryptophan [extracellular]
   Genes: SLC7A9 and SLC7A6 and SLC3A1
   Evidence: PMID 14770309, 14770310

1133. MAR05855
   histidine [cytosol] + Na+ [extracellular] + tryptophan [extracellular] -> histidine [extracellular] + Na+ [cytosol] + tryptophan [cytosol]
   Genes: SLC7A6
   Evidence: PMID 14770309, 14770310

1134. MAR05961
   histidine [extracellular] + phenylalanine [cytosol] -> histidine [cytosol] + phenylalanine [extracellular]
   Genes: SLC7A9 and SLC7A6 and SLC3A1
   Evidence: PMID 14770309, 14770310

1135. MAR05860
   histidine [cytosol] + Na+ [extracellular] + phenylalanine [extracellular] -> histidine [extracellular] + Na+ [cytosol] + phenylalanine [cytosol]
   Genes: SLC7A6
   Evidence: PMID 14770309, 14770310

1136. MAR05962
   histidine [extracellular] + tyrosine [cytosol] -> histidine [cytosol] + tyrosine [extracellular]
   Genes: SLC7A9 and SLC7A6 and SLC3A1
   Evidence: PMID 14770309, 14770310

1137. MAR05865
   histidine [cytosol] + Na+ [extracellular] + tyrosine [extracellular] -> histidine [extracellular] + Na+ [cytosol] + tyrosine [cytosol]
   Genes: SLC7A6
   Evidence: PMID 14770309, 14770310

1138. MAR05964
   histidine [extracellular] + leucine [cytosol] -> histidine [cytosol] + leucine [extracellular]
   Genes: SLC7A9 and SLC7A6 and SLC3A1
   Evidence: PMID 14770309, 14770310

1139. MAR05875
   histidine [cytosol] + leucine [extracellular] + Na+ [extracellular] -> histidine [extracellular] + leucine [cytosol] + Na+ [cytosol]
   Genes: SLC7A6
   Evidence: PMID 14770309, 14770310

1140. MAR05965
   histidine [extracellular] + proline [cytosol] -> histidine [cytosol] + proline [extracellular]
   Genes: SLC7A9 and SLC7A6 and SLC3A1
   Evidence: PMID 14770309, 14770310

1141. MAR05880
   histidine [cytosol] + Na+ [extracellular] + proline [extracellular] -> histidine [extracellular] + Na+ [cytosol] + proline [cytosol]
   Genes: SLC7A6
   Evidence: PMID 14770309, 14770310

1142. MAR05967
   histidine [extracellular] + valine [cytosol] -> histidine [cytosol] + valine [extracellular]
   Genes: SLC7A9 and SLC7A6 and SLC3A1
   Evidence: PMID 14770309, 14770310

1143. MAR05890
   histidine [cytosol] + Na+ [extracellular] + valine [extracellular] -> histidine [extracellular] + Na+ [cytosol] + valine [cytosol]
   Genes: SLC7A6
   Evidence: PMID 14770309, 14770310

1144. MAR05968
   histidine [extracellular] + threonine [cytosol] -> histidine [cytosol] + threonine [extracellular]
   Genes: SLC7A9 and SLC7A6 and SLC3A1
   Evidence: PMID 14770309, 14770310

1145. MAR05895
   histidine [cytosol] + Na+ [extracellular] + threonine [extracellular] -> histidine [extracellular] + Na+ [cytosol] + threonine [cytosol]
   Genes: SLC7A6
   Evidence: PMID 14770309, 14770310

1146. MAR05969
   histidine [extracellular] + homoserine [cytosol] -> histidine [cytosol] + homoserine [extracellular]
   Genes: SLC7A9 and SLC7A6 and SLC3A1
   Evidence: PMID 14770309, 14770310

1147. MAR05905
   histidine [cytosol] + isoleucine [extracellular] + Na+ [extracellular] -> histidine [extracellular] + isoleucine [cytosol] + Na+ [cytosol]
   Genes: SLC7A6
   Evidence: PMID 14770309, 14770310

1148. MAR05970
   histidine [extracellular] + isoleucine [cytosol] -> histidine [cytosol] + isoleucine [extracellular]
   Genes: SLC7A9 and SLC7A6 and SLC3A1
   Evidence: PMID 14770309, 14770310

1149. MAR06303
   H+ [cytosol] + histidine [cytosol] + lysine [mitochondria] -> H+ [mitochondria] + histidine [mitochondria] + lysine [cytosol]
   Genes: SLC25A2
   Evidence: PMID 14598172

1150. MAR06304
   histidine [mitochondria] + lysine [cytosol] + H+ [inner mitochondria] -> H+ [mitochondria] + histidine [cytosol] + lysine [mitochondria]
   Genes: SLC25A2
   Evidence: PMID 14598172

1151. MAR06313
   H+ [cytosol] + histidine [cytosol] + ornithine [mitochondria] -> H+ [mitochondria] + histidine [mitochondria] + ornithine [cytosol]
   Genes: SLC25A15 or SLC25A2
   Evidence: PMID 14598172

1152. MAR06314
   histidine [mitochondria] + ornithine [cytosol] + H+ [inner mitochondria] -> H+ [mitochondria] + histidine [cytosol] + ornithine [mitochondria]
   Genes: SLC25A15 or SLC25A2
   Evidence: PMID 14598172

1153. MAR06316
   citrulline [mitochondria] + histidine [cytosol] + H+ [inner mitochondria] -> citrulline [cytosol] + H+ [mitochondria] + histidine [mitochondria]
   Genes: SLC25A2
   Evidence: PMID 14598172

1154. MAR06305
   citrulline [cytosol] + H+ [cytosol] + lysine [mitochondria] -> citrulline [mitochondria] + H+ [mitochondria] + lysine [cytosol]
   Genes: SLC25A2
   Evidence: PMID 14598172

1155. MAR06306
   citrulline [mitochondria] + lysine [cytosol] + H+ [inner mitochondria] -> citrulline [cytosol] + H+ [mitochondria] + lysine [mitochondria]
   Genes: SLC25A2
   Evidence: PMID 14598172

1156. MAR06315
   citrulline [cytosol] + histidine [mitochondria] + H+ [inner mitochondria] -> citrulline [mitochondria] + H+ [mitochondria] + histidine [cytosol]
   Genes: SLC25A2
   Evidence: PMID 14598172

1157. MAR06317
   citrulline [mitochondria] + ornithine [cytosol] + H+ [inner mitochondria] -> citrulline [cytosol] + H+ [mitochondria] + ornithine [mitochondria]
   Genes: SLC25A15 or SLC25A2
   Evidence: PMID 14598172

1158. MAR06318
   citrulline [cytosol] + H+ [cytosol] + ornithine [mitochondria] -> citrulline [mitochondria] + H+ [mitochondria] + ornithine [cytosol]
   Genes: SLC25A15 or SLC25A2
   Evidence: PMID 14598172

1159. MAR06327
   citrulline [mitochondria] + H+ [inner mitochondria] -> citrulline [cytosol] + H+ [mitochondria]
   Genes: SLC25A15 or SLC25A2
   Evidence: PMID 14598172, 8132483

1160. MAR07759
   citrulline [cytosol] <-> citrulline [Golgi apparatus]
   Genes: SFXN3

1161. Citrulline Mitochondrial Transport via Proton Antiport, EC 3.2.1.14
   citrulline [mitochondria] <-> citrulline [cytosol]
   Genes: SLC25A15 or SLC25A2
   Evidence: PMID 14598172

1162. Mitochondrial Carrier (Mc) Tcdb:2.A.29.19.1
   citrulline [cytosol] + ornithine [mitochondria] -> citrulline [mitochondria] + ornithine [cytosol]
   Genes: SLC25A2
   Evidence: PMID 14770309, 14770310

1163. MAR05844
   Na+ [extracellular] + ornithine [cytosol] + serine [extracellular] -> Na+ [cytosol] + ornithine [extracellular] + serine [cytosol]
   Genes: SLC7A6
   Evidence: PMID 14770309, 14770310

1164. MAR05094
   ornithine [extracellular] -> ornithine [cytosol]
   Genes: SLC7A2 or SLC38A4 or SLC7A1 or SLC7A3
   Evidence: PMID 14770310, 11004451, 15465786, 16082501, 17466261, 7718542, 10049700, 10072483, 10391915, 10574970, 11311135, 11389679, 11557028, 11564694, 11742812, 11827462, 12117417, 12824232, 14574404, 7690540, 9751058, 9759917, 12883891, 16288981, 1904693, 4424190, 6432599, 9868191

1165. MAR05849
   methionine [extracellular] + Na+ [extracellular] + ornithine [cytosol] -> methionine [cytosol] + Na+ [cytosol] + ornithine [extracellular]
   Genes: SLC7A6
   Evidence: PMID 14770309, 14770310

1166. MAR05519
   methionine [cytosol] + valine [extracellular] <-> methionine [extracellular] + valine [cytosol]
   Genes: SLC7A5
   Evidence: PMID 14770309, 14770310

1167. MAR05520
   methionine [cytosol] + threonine [extracellular] <-> methionine [extracellular] + threonine [cytosol]
   Genes: SLC7A5
   Evidence: PMID 14770309, 14770310

1168. MAR05522
   isoleucine [cytosol] + methionine [extracellular] <-> isoleucine [extracellular] + methionine [cytosol]
   Genes: SLC7A5
   Evidence: PMID 14770309, 14770310

1169. MAR05092
   isoleucine [cytosol] <-> isoleucine [extracellular]
   Genes: (SLC7A8 and SLC3A2) or SLC7A2 or SLC7A5 or SLC36A1 or SLC7A1 or SLC43A1 or SLC7A7 or SLC7A3 or SLC43A2
   Evidence: PMID 12930836, 16288981, 911815, 10049700, 10574970, 11389679, 11557028, 11564694, 12824232, 14574404

1170. MAR05316
   isoleucine [extracellular] + Na+ [extracellular] -> isoleucine [cytosol] + Na+ [cytosol]
   Genes: SLC6A15 or SLC6A19
   Evidence: PMID 12930836, 17322374

1171. MAR05511
   isoleucine [cytosol] + serine [extracellular] <-> isoleucine [extracellular] + serine [cytosol]
   Genes: SLC7A5
   Evidence: PMID 14770309, 14770310

1172. MAR05532
   isoleucine [cytosol] + tryptophan [extracellular] <-> isoleucine [extracellular] + tryptophan [cytosol]
   Genes: SLC7A5 or ABCA1
   Evidence: PMID 14770309, 14770310

1173. MAR05541
   isoleucine [cytosol] + phenylalanine [extracellular] <-> isoleucine [extracellular] + phenylalanine [cytosol]
   Genes: SLC7A5 or ABCA1
   Evidence: PMID 14770309, 14770310

1174. MAR05549
   isoleucine [cytosol] + tyrosine [extracellular] <-> isoleucine [extracellular] + tyrosine [cytosol]
   Genes: SLC7A5
   Evidence: PMID 14770309, 14770310

1175. MAR05562
   isoleucine [cytosol] + leucine [extracellular] <-> isoleucine [extracellular] + leucine [cytosol]
   Genes: SLC7A5
   Evidence: PMID 14770309, 14770310

1176. MAR05567
   isoleucine [cytosol] + proline [extracellular] <-> isoleucine [extracellular] + proline [cytosol]
   Genes: SLC7A5
   Evidence: PMID 14770309, 14770310

1177. MAR05574
   isoleucine [cytosol] + valine [extracellular] <-> isoleucine [extracellular] + valine [cytosol]
   Genes: SLC7A5
   Evidence: PMID 14770309, 14770310

1178. MAR05576
   isoleucine [cytosol] + threonine [extracellular] <-> isoleucine [extracellular] + threonine [cytosol]
   Genes: SLC7A5
   Evidence: PMID 14770309, 14770310

1179. MAR05815
   isoleucine [extracellular] + Na+ [extracellular] + serine [cytosol] -> isoleucine [cytosol] + Na+ [cytosol] + serine [extracellular]
   Genes: SLC7A6
   Evidence: PMID 14770309, 14770310

1180. MAR05646
   isoleucine [cytosol] + Na+ [extracellular] + serine [extracellular] -> isoleucine [extracellular] + Na+ [cytosol] + serine [cytosol]
   Genes: SLC7A6 or SLC7A5
   Evidence: PMID 14770309, 14770310

1181. MAR05816
   isoleucine [extracellular] + methionine [cytosol] + Na+ [extracellular] -> isoleucine [cytosol] + methionine [extracellular] + Na+ [cytosol]
   Genes: SLC7A6
   Evidence: PMID 14770309, 14770310

1182. MAR05661
   isoleucine [cytosol] + methionine [extracellular] + Na+ [extracellular] -> isoleucine [extracellular] + methionine [cytosol] + Na+ [cytosol]
   Genes: SLC7A6 or SLC7A5
   Evidence: PMID 14770309, 14770310

1183. MAR05817
   isoleucine [extracellular] + Na+ [extracellular] + tryptophan [cytosol] -> isoleucine [cytosol] + Na+ [cytosol] + tryptophan [extracellular]
   Genes: SLC7A6
   Evidence: PMID 14770309, 14770310

1184. MAR05676
   isoleucine [cytosol] + Na+ [extracellular] + tryptophan [extracellular] -> isoleucine [extracellular] + Na+ [cytosol] + tryptophan [cytosol]
   Genes: SLC7A6 or SLC7A5
   Evidence: PMID 14770309, 14770310

1185. MAR05818
   isoleucine [extracellular] + Na+ [extracellular] + phenylalanine [cytosol] -> isoleucine [cytosol] + Na+ [cytosol] + phenylalanine [extracellular]
   Genes: SLC7A6
   Evidence: PMID 14770309, 14770310

1186. MAR05691
   isoleucine [cytosol] + Na+ [extracellular] + phenylalanine [extracellular] -> isoleucine [extracellular] + Na+ [cytosol] + phenylalanine [cytosol]
   Genes: SLC7A6
   Evidence: PMID 14770309, 14770310

1187. MAR05819
   isoleucine [extracellular] + Na+ [extracellular] + tyrosine [cytosol] -> isoleucine [cytosol] + Na+ [cytosol] + tyrosine [extracellular]
   Genes: SLC7A6
   Evidence: PMID 14770309, 14770310

1188. MAR05706
   isoleucine [cytosol] + Na+ [extracellular] + tyrosine [extracellular] -> isoleucine [extracellular] + Na+ [cytosol] + tyrosine [cytosol]
   Genes: SLC7A6
   Evidence: PMID 14770309, 14770310

1189. MAR05821
   isoleucine [extracellular] + leucine [cytosol] + Na+ [extracellular] -> isoleucine [cytosol] + leucine [extracellular] + Na+ [cytosol]
   Genes: SLC7A6
   Evidence: PMID 14770309, 14770310

1190. MAR05736
   isoleucine [cytosol] + leucine [extracellular] + Na+ [extracellular] -> isoleucine [extracellular] + leucine [cytosol] + Na+ [cytosol]
   Genes: SLC7A6
   Evidence: PMID 14770309, 14770310

1191. MAR05822
   isoleucine [extracellular] + Na+ [extracellular] + proline [cytosol] -> isoleucine [cytosol] + Na+ [cytosol] + proline [extracellular]
   Genes: SLC7A6
   Evidence: PMID 14770309, 14770310

1192. MAR05751
   isoleucine [cytosol] + Na+ [extracellular] + proline [extracellular] -> isoleucine [extracellular] + Na+ [cytosol] + proline [cytosol]
   Genes: SLC7A6
   Evidence: PMID 14770309, 14770310

1193. MAR05824
   isoleucine [extracellular] + Na+ [extracellular] + valine [cytosol] -> isoleucine [cytosol] + Na+ [cytosol] + valine [extracellular]
   Genes: SLC7A6
   Evidence: PMID 14770309, 14770310

1194. MAR05781
   isoleucine [cytosol] + Na+ [extracellular] + valine [extracellular] -> isoleucine [extracellular] + Na+ [cytosol] + valine [cytosol]
   Genes: SLC7A6
   Evidence: PMID 14770309, 14770310

1195. MAR05825
   isoleucine [extracellular] + Na+ [extracellular] + threonine [cytosol] -> isoleucine [cytosol] + Na+ [cytosol] + threonine [extracellular]
   Genes: SLC7A6
   Evidence: PMID 14770309, 14770310

1196. MAR05796
   isoleucine [cytosol] + Na+ [extracellular] + threonine [extracellular] -> isoleucine [extracellular] + Na+ [cytosol] + threonine [cytosol]
   Genes: SLC7A6
   Evidence: PMID 14770309, 14770310

1197. MAR05902
   isoleucine [extracellular] + lysine [cytosol] + Na+ [extracellular] -> isoleucine [cytosol] + lysine [extracellular] + Na+ [cytosol]
   Genes: SLC7A6
   Evidence: PMID 14770309, 14770310

1198. MAR05922
   isoleucine [cytosol] + lysine [extracellular] -> isoleucine [extracellular] + lysine [cytosol]
   Genes: SLC7A9 and SLC7A6 and SLC3A1
   Evidence: PMID 14770309, 14770310

1199. MAR05904
   isoleucine [extracellular] + Na+ [extracellular] + ornithine [cytosol] -> isoleucine [cytosol] + Na+ [cytosol] + ornithine [extracellular]
   Genes: SLC7A6
   Evidence: PMID 14770309, 14770310

1200. MAR05954
   isoleucine [cytosol] + ornithine [extracellular] -> isoleucine [extracellular] + ornithine [cytosol]
   Genes: SLC7A9 and SLC7A6 and SLC3A1
   Evidence: PMID 14770309, 14770310

1201. MAR09594
   chloride [extracellular] + isoleucine [extracellular] + 2 Na+ [extracellular] -> chloride [cytosol] + isoleucine [cytosol] + 2 Na+ [cytosol]
   Genes: SLC6A9 or SLC6A14

1202. MAR05107
   isoleucine [cytosol] + H+ [inner mitochondria] -> H+ [mitochondria] + isoleucine [mitochondria]

1203. Transport of Isoleucine, Mitochondrial, EC 1.1.1.42
   isoleucine [cytosol] <-> isoleucine [mitochondria]
   Evidence: PMID 11004451

1204. Iso-Leucine Transport by B0At3
   chloride [extracellular] + isoleucine [extracellular] + Na+ [extracellular] -> chloride [cytosol] + isoleucine [cytosol] + Na+ [cytosol]
   Genes: CLTRN and SLC6A18

1205. MAR05854
   Na+ [extracellular] + ornithine [cytosol] + tryptophan [extracellular] -> Na+ [cytosol] + ornithine [extracellular] + tryptophan [cytosol]
   Genes: SLC7A6
   Evidence: PMID 14770309, 14770310

1206. MAR05942
   ornithine [extracellular] + serine [cytosol] -> ornithine [cytosol] + serine [extracellular]
   Genes: SLC7A9 and SLC7A6 and SLC3A1
   Evidence: PMID 14770309, 14770310

1207. MAR05859
   Na+ [extracellular] + ornithine [cytosol] + phenylalanine [extracellular] -> Na+ [cytosol] + ornithine [extracellular] + phenylalanine [cytosol]
   Genes: SLC7A6
   Evidence: PMID 14770309, 14770310

1208. MAR05943
   methionine [cytosol] + ornithine [extracellular] -> methionine [extracellular] + ornithine [cytosol]
   Genes: SLC7A9 and SLC7A6 and SLC3A1
   Evidence: PMID 14770309, 14770310

1209. MAR05650
   methionine [extracellular] + Na+ [extracellular] + serine [cytosol] -> methionine [cytosol] + Na+ [cytosol] + serine [extracellular]
   Genes: SLC7A6 or SLC7A5
   Evidence: PMID 14770309, 14770310

1210. MAR05635
   methionine [cytosol] + Na+ [extracellular] + serine [extracellular] -> methionine [extracellular] + Na+ [cytosol] + serine [cytosol]
   Genes: SLC7A6 or SLC7A5
   Evidence: PMID 14770309, 14770310

1211. MAR05651
   methionine [extracellular] + Na+ [extracellular] + tryptophan [cytosol] -> methionine [cytosol] + Na+ [cytosol] + tryptophan [extracellular]
   Genes: SLC7A6 or SLC7A5
   Evidence: PMID 14770309, 14770310

1212. MAR05666
   methionine [cytosol] + Na+ [extracellular] + tryptophan [extracellular] -> methionine [extracellular] + Na+ [cytosol] + tryptophan [cytosol]
   Genes: SLC7A6 or SLC7A5
   Evidence: PMID 14770309, 14770310

1213. MAR05652
   methionine [extracellular] + Na+ [extracellular] + phenylalanine [cytosol] -> methionine [cytosol] + Na+ [cytosol] + phenylalanine [extracellular]
   Genes: SLC7A6 or SLC7A5
   Evidence: PMID 14770309, 14770310

1214. MAR05681
   methionine [cytosol] + Na+ [extracellular] + phenylalanine [extracellular] -> methionine [extracellular] + Na+ [cytosol] + phenylalanine [cytosol]
   Genes: SLC7A6
   Evidence: PMID 14770309, 14770310

1215. MAR05653
   methionine [extracellular] + Na+ [extracellular] + tyrosine [cytosol] -> methionine [cytosol] + Na+ [cytosol] + tyrosine [extracellular]
   Genes: SLC7A6 or SLC7A5
   Evidence: PMID 14770309, 14770310

1216. MAR05696
   methionine [cytosol] + Na+ [extracellular] + tyrosine [extracellular] -> methionine [extracellular] + Na+ [cytosol] + tyrosine [cytosol]
   Genes: SLC7A6
   Evidence: PMID 14770309, 14770310

1217. MAR05655
   leucine [cytosol] + methionine [extracellular] + Na+ [extracellular] -> leucine [extracellular] + methionine [cytosol] + Na+ [cytosol]
   Genes: SLC7A6 or SLC7A5
   Evidence: PMID 14770309, 14770310

1218. MAR05725
   leucine [extracellular] + Na+ [extracellular] + serine [cytosol] -> leucine [cytosol] + Na+ [cytosol] + serine [extracellular]
   Genes: SLC7A6
   Evidence: PMID 14770309, 14770310

1219. MAR05640
   leucine [cytosol] + Na+ [extracellular] + serine [extracellular] -> leucine [extracellular] + Na+ [cytosol] + serine [cytosol]
   Genes: SLC7A6 or SLC7A5
   Evidence: PMID 14770309, 14770310

1220. MAR05726
   leucine [extracellular] + methionine [cytosol] + Na+ [extracellular] -> leucine [cytosol] + methionine [extracellular] + Na+ [cytosol]
   Genes: SLC7A6
   Evidence: PMID 14770309, 14770310

1221. MAR05670
   leucine [cytosol] + Na+ [extracellular] + tryptophan [extracellular] -> leucine [extracellular] + Na+ [cytosol] + tryptophan [cytosol]
   Genes: SLC7A6 or SLC7A5
   Evidence: PMID 14770309, 14770310

1222. MAR05727
   leucine [extracellular] + Na+ [extracellular] + tryptophan [cytosol] -> leucine [cytosol] + Na+ [cytosol] + tryptophan [extracellular]
   Genes: SLC7A6
   Evidence: PMID 14770309, 14770310

1223. MAR05685
   leucine [cytosol] + Na+ [extracellular] + phenylalanine [extracellular] -> leucine [extracellular] + Na+ [cytosol] + phenylalanine [cytosol]
   Genes: SLC7A6
   Evidence: PMID 14770309, 14770310

1224. MAR05728
   leucine [extracellular] + Na+ [extracellular] + phenylalanine [cytosol] -> leucine [cytosol] + Na+ [cytosol] + phenylalanine [extracellular]
   Genes: SLC7A6
   Evidence: PMID 14770309, 14770310

1225. MAR05700
   leucine [cytosol] + Na+ [extracellular] + tyrosine [extracellular] -> leucine [extracellular] + Na+ [cytosol] + tyrosine [cytosol]
   Genes: SLC7A6
   Evidence: PMID 14770309, 14770310

1226. MAR05729
   leucine [extracellular] + Na+ [extracellular] + tyrosine [cytosol] -> leucine [cytosol] + Na+ [cytosol] + tyrosine [extracellular]
   Genes: SLC7A6
   Evidence: PMID 14770309, 14770310

1227. MAR05746
   leucine [cytosol] + Na+ [extracellular] + proline [extracellular] -> leucine [extracellular] + Na+ [cytosol] + proline [cytosol]
   Genes: SLC7A6
   Evidence: PMID 14770309, 14770310

1228. MAR05731
   leucine [extracellular] + Na+ [extracellular] + proline [cytosol] -> leucine [cytosol] + Na+ [cytosol] + proline [extracellular]
   Genes: SLC7A6
   Evidence: PMID 14770309, 14770310

1229. MAR05776
   leucine [cytosol] + Na+ [extracellular] + valine [extracellular] -> leucine [extracellular] + Na+ [cytosol] + valine [cytosol]
   Genes: SLC7A6
   Evidence: PMID 14770309, 14770310

1230. MAR05733
   leucine [extracellular] + Na+ [extracellular] + valine [cytosol] -> leucine [cytosol] + Na+ [cytosol] + valine [extracellular]
   Genes: SLC7A6
   Evidence: PMID 14770309, 14770310

1231. MAR05791
   leucine [cytosol] + Na+ [extracellular] + threonine [extracellular] -> leucine [extracellular] + Na+ [cytosol] + threonine [cytosol]
   Genes: SLC7A6
   Evidence: PMID 14770309, 14770310

1232. MAR05734
   leucine [extracellular] + Na+ [extracellular] + threonine [cytosol] -> leucine [cytosol] + Na+ [cytosol] + threonine [extracellular]
   Genes: SLC7A6
   Evidence: PMID 14770309, 14770310

1233. MAR05916
   leucine [cytosol] + lysine [extracellular] -> leucine [extracellular] + lysine [cytosol]
   Genes: SLC7A9 and SLC7A6 and SLC3A1
   Evidence: PMID 14770309, 14770310

1234. MAR05872
   leucine [extracellular] + lysine [cytosol] + Na+ [extracellular] -> leucine [cytosol] + lysine [extracellular] + Na+ [cytosol]
   Genes: SLC7A6
   Evidence: PMID 14770309, 14770310

1235. MAR05948
   leucine [cytosol] + ornithine [extracellular] -> leucine [extracellular] + ornithine [cytosol]
   Genes: SLC7A9 and SLC7A6 and SLC3A1
   Evidence: PMID 14770309, 14770310

1236. MAR05874
   leucine [extracellular] + Na+ [extracellular] + ornithine [cytosol] -> leucine [cytosol] + Na+ [cytosol] + ornithine [extracellular]
   Genes: SLC7A6
   Evidence: PMID 14770309, 14770310

1237. MAR05109
   leucine [cytosol] + H+ [inner mitochondria] -> H+ [mitochondria] + leucine [mitochondria]

1238. Transport of L-Leucine, Mitochondrial, EC 1.1.1.28
   leucine [cytosol] <-> leucine [mitochondria]
   Evidence: PMID 11004451

1239. Transport of 3, 4-Dihydroxy-L-Phenylalanine by Lat1 in Association with 4F2Hc, Across the Apical Surface of the Membranes
   L-dopa [extracellular] + leucine [cytosol] -> L-dopa [cytosol] + leucine [extracellular]
   Genes: SLC7A5 and SLC3A2
   Evidence: PMID 19035290, 12634921, 12063083, 11546643, 16027961, 11901210
   Note: Hans Gerhard Vogel, Franz J. Hock, Jochen Maas, Dieter Mayer (2006), Drug discovery and evaluation: Safety and pharmacokinetic assays, Springer publication, Chapter II D, page 456, table 3

1240. MAR08081
   L-dopa [cytosol] <-> L-dopa [extracellular]
   Genes: SLC16A10

1241. MAR09595
   chloride [extracellular] + leucine [extracellular] + 2 Na+ [extracellular] -> chloride [cytosol] + leucine [cytosol] + 2 Na+ [cytosol]
   Genes: SLC6A9 or SLC6A14

1242. Transport of L-Cystine (L-Leucine antiport) by B0, +At Transporter
   cystine [extracellular] + leucine [cytosol] -> cystine [cytosol] + leucine [extracellular]
   Genes: SLC7A9 and SLC3A1
   Evidence: PMID 10958334, 19184091, 18195088, 11546643

1243. Transport of L-Kynurenine, EC 5.1.3.1
   leucine [cytosol] + kynurenine [extracellular] <-> kynurenine [cytosol] + leucine [extracellular]
   Genes: SLC43A1

1244. Transport of L-Kynurenine
   kynurenine [extracellular] <-> kynurenine [cytosol]
   Genes: SLC43A1 or SLC43A2

1245. Transport of L-Kynurenine
   phenylalanine [cytosol] + kynurenine [extracellular] <-> kynurenine [cytosol] + phenylalanine [extracellular]
   Genes: SLC7A8

1246. MAR05082
   phenylalanine [cytosol] <-> phenylalanine [extracellular]
   Genes: (SLC7A8 and SLC3A2) or SLC7A2 or SLC7A5 or SLC16A10 or SLC36A1 or SLC7A1 or SLC43A1 or SLC7A7 or SLC7A3 or SLC43A2
   Evidence: PMID 12930836, 16288981, 911815, 10049700, 10574970, 11389679, 11557028, 11564694, 12824232, 14574404

1247. MAR05319
   Na+ [extracellular] + phenylalanine [extracellular] -> Na+ [cytosol] + phenylalanine [cytosol]
   Genes: SLC7A2 or SLC38A1 or SLC38A2 or SLC38A4 or SLC7A1 or SLC7A3 or SLC6A19

1248. MAR05502
   phenylalanine [cytosol] + serine [extracellular] <-> phenylalanine [extracellular] + serine [cytosol]
   Genes: SLC7A5
   Evidence: PMID 14770309, 14770310

1249. MAR05523
   phenylalanine [cytosol] + tryptophan [extracellular] <-> phenylalanine [extracellular] + tryptophan [cytosol]
   Genes: SLC7A5
   Evidence: PMID 14770309, 14770310

1250. MAR05533
   phenylalanine [cytosol] + tyrosine [extracellular] <-> phenylalanine [extracellular] + tyrosine [cytosol]
   Genes: SLC7A5 or ABCA1
   Evidence: PMID 14770309, 14770310

1251. MAR05536
   phenylalanine [cytosol] + proline [extracellular] <-> phenylalanine [extracellular] + proline [cytosol]
   Genes: SLC7A5 or ABCA1
   Evidence: PMID 14770309, 14770310

1252. MAR05538
   phenylalanine [cytosol] + valine [extracellular] <-> phenylalanine [extracellular] + valine [cytosol]
   Genes: SLC7A5 or ABCA1
   Evidence: PMID 14770309, 14770310

1253. MAR05539
   phenylalanine [cytosol] + threonine [extracellular] <-> phenylalanine [extracellular] + threonine [cytosol]
   Genes: SLC7A5 or ABCA1
   Evidence: PMID 14770309, 14770310

1254. MAR05680
   Na+ [extracellular] + phenylalanine [extracellular] + serine [cytosol] -> Na+ [cytosol] + phenylalanine [cytosol] + serine [extracellular]
   Genes: SLC7A6
   Evidence: PMID 14770309, 14770310

1255. MAR05637
   Na+ [extracellular] + phenylalanine [cytosol] + serine [extracellular] -> Na+ [cytosol] + phenylalanine [extracellular] + serine [cytosol]
   Genes: SLC7A6 or SLC7A5
   Evidence: PMID 14770309, 14770310

1256. MAR05682
   Na+ [extracellular] + phenylalanine [extracellular] + tryptophan [cytosol] -> Na+ [cytosol] + phenylalanine [cytosol] + tryptophan [extracellular]
   Genes: SLC7A6
   Evidence: PMID 14770309, 14770310

1257. MAR05667
   Na+ [extracellular] + phenylalanine [cytosol] + tryptophan [extracellular] -> Na+ [cytosol] + phenylalanine [extracellular] + tryptophan [cytosol]
   Genes: SLC7A6 or SLC7A5
   Evidence: PMID 14770309, 14770310